De Novo Triacylglycerol Biosynthesis TG(16:0/16:0/24:0) (SMP0073895, PW074911)

Organism: Bos taurus
Category: Metabolic

Description:
A triglyceride (TG, triacylglycerol, TAG, or triacylglyceride) is an ester derived from glycerol and three fatty acids. Triglycerides are the main constituents of body fat in humans and other animals, as well as vegetable fat. They are also present in the blood to enable the bidirectional transference of adipose fat and blood glucose from the liver, and are a major component of human skin oils (Wikipedia). De novo biosynthesis of triglycerides is also known as the phosphatidic acid pathway, and it is mainly associated with the liver and adipose tissue. All membrane-localized enzymes are coloured dark green in the image. First, dihydroxyacetone phosphate (or glycerone phosphate) from glycolysis is used by the cytosolic enzyme glycerol-3-phosphate dehydrogenase [NAD(+)] to synthesize sn-glycerol 3-phosphate. Second, the mitochondrial outer membrane enzyme glycerol-3-phosphate acyltransferase esterifies an acyl-group to the sn-1 position of sn-glycerol 3-phosphate to form 1-acyl-sn-glycerol 3-phosphate (lysophosphatidic acid or LPA). The next three steps are localized to the endoplasmic reticulum membrane. The enzyme 1-acyl-sn-glycerol-3-phosphate acyltransferase converts LPA into phosphatidic acid (1,2-diacyl-sn-glycerol 3-phosphate) by esterifying an acyl-group to the sn-2 position of the glycerol backbone. Next, magnesium-dependent phosphatidate phosphatase catalyzes the conversion of phosphatidic acid into diacylglycerol. Last, the enzyme diacylglycerol O-acyltransferase synthesizes triacylglycerol from diacylglycerol and a fatty acyl-CoA.

Reactions and transport:
1. NADH + Dihydroxyacetone phosphate + Hydrogen Ion => NAD + Glycerol 3-phosphate; catalysed by Glycerol-3-phosphate dehydrogenase [NAD(+)], cytoplasmic (GPD1)
2. Palmityl-CoA + Glycerol 3-phosphate => Coenzyme A + LPA(16:0/0:0); catalysed by Dihydroxyacetone phosphate acyltransferase (GNPAT)
3. Transport: LPA(16:0/0:0) [Mitochondrial Outer Membrane] => LPA(16:0/0:0) [Endoplasmic Reticulum Membrane]
4. Palmityl-CoA + LPA(16:0/0:0) => Coenzyme A + PA(16:0/16:0); catalysed by 1-acyl-sn-glycerol-3-phosphate acyltransferase alpha (AGPAT1)
5. Water + PA(16:0/16:0) => DG(16:0/16:0/0:0) + Phosphate; catalysed by Lipin 1 (LPIN1)
6. Tetracosanoyl-CoA + DG(16:0/16:0/0:0) => Coenzyme A + TG(16:0/16:0/24:0); catalysed by Diacylglycerol O-acyltransferase 1 (DGAT1)

Linked pathways:
Glycolysis via Dihydroxyacetone phosphate

Proteins:
Glycerol-3-phosphate dehydrogenase [NAD(+)], cytoplasmic (GPD1, Q5EA88); Dihydroxyacetone phosphate acyltransferase (GNPAT, A4IF87); Lipin 1 (LPIN1, E1BPE8); Diacylglycerol O-acyltransferase 1 (DGAT1, Q8MK44); 1-acyl-sn-glycerol-3-phosphate acyltransferase alpha (AGPAT1, Q95JH2)

Metabolites:
Coenzyme A; DG(16:0/16:0/0:0); Dihydroxyacetone phosphate; Glycerol 3-phosphate; Hydrogen Ion; LPA(16:0/0:0); NAD; NADH; PA(16:0/16:0); Palmityl-CoA; Phosphate; TG(16:0/16:0/24:0); Tetracosanoyl-CoA; Water